One subsystem of AGORA2 Bacillus cereus 172560W, a genome-scale metabolic model of Bacillus cereus 172560W, version 2.01: 3 reactions and 10 genes.

- 3a,7a-Dihydroxy-5b-24-oxocholestanoyl-CoA + CoA -> chenodeoxycholoyl coenzyme a + Propanoyl-CoA in the cytosol. Propanoyl Coenzyme A C-Acyltransferase cytosolic, encoded by WP_001084165.1.
- choloyl-CoA(4-) + H2O -> Cholate + CoA + H+ in the cytosol. Palmitoyl Coenzyme A Hydrolase, encoded by WP_000134924.1 or BCERE0005_RS10660.
- NAD+ + 5beta-cholestane-3alpha,7alpha,26-triol <-> H+ + NADH + 3alpha,7alpha-dihydroxy-5beta-cholestan-26-al in the cytosol. Alcohol Dehydrogenase Bile Acid Biosynthesis, encoded by BCERE0005_RS20525 or WP_001158676.1 or BCERE0005_RS10310 or WP_000645243.1 or WP_000901746.1 or WP_000644610.1 or BCERE0005_RS12010.

Genes: WP_001084165.1, WP_000134924.1, BCERE0005_RS10660, BCERE0005_RS20525, WP_001158676.1, BCERE0005_RS10310, WP_000645243.1, WP_000901746.1, WP_000644610.1, BCERE0005_RS12010

Subsystem: Bile acid synthesis